Linoleic acid metabolism in Mesorhizobium ciceri bv. biserrulae (strain HAMBI 2942 / LMG 23838 / WSM1271)
Subsystem of Path2Models BMID000000140976, a genome-scale metabolic model of Mesorhizobium ciceri bv. biserrulae (strain HAMBI 2942 / LMG 23838 / WSM1271). It holds 1 reaction and 5 genes.
The model assigns no subsystems; reactions are grouped by the KEGG pathway of their KEGG reaction, so a group may be only a fragment of its pathway. Arrows are two-way because the pipeline did not curate directions.

reaction | equation | compartment | EC | gene rule | PMID
MNXR60361_i: Linoleoyl-CoA,hydrogen-donor:oxygen oxidoreductase | 2 H2O + gamma-linolenate + an oxidized electron acceptor ⇌ AH2 + linoleate + dioxygen | intracellular | 1.14.19.-, 1.14.19.3 | MetaCyc_GHQ5_494_MONOMER or MetaCyc_GHQ5_1747_MONOMER or MetaCyc_GHQ5_3054_MONOMER or MetaCyc_GHQ5_3427_MONOMER or MetaCyc_GHQ5_4867_MONOMER | -